One subsystem of 1261057.4 (emmamglass/bacterialvaginosis_interactions), a genome-scale metabolic model of Gardnerella vaginalis JCP7275: 8 reactions and 8 genes.
The model file names no subsystems; reactions are grouped by the subsystem or pathway that their identifiers have in BiGG, VMH, KEGG or MetaCyc, so a group may be only a fragment of its pathway.
Gene identifiers with a prefix, such as lpl:lp_3556, appear to be sequence matches in KEGG and can belong to other species.

reaction | equation | compartment | EC | gene rule | PMID
ATP:D-ribulose 5-phosphotransferase | alpha-D-Ribulose + ATP <-> D-Ribulose5-phosphate + ADP + H+ | cytosol | 2.7.1.16 | lpl:lp_3556 | -
GALU | UTP + Glucose-1-phosphate <-> PPi + UDP-glucose | cytosol | 2.7.7.9 | gvh:HMPREF9231_0746 | -
D-xylose aldose-ketose-isomerase | alpha-D-Xylose <-> D-Lyxulose | cytosol | 5.3.1.5 | bad:BAD_0422 | -
Xylulokinase | D-Lyxulose + ATP <-> ADP + H+ + D-Xylulose5-phosphate | cytosol | 2.7.1.17 | bgx:ESN35_08215 | -
L-ribulose-5-phosphate 4-epimerase | L-ribulose-5-phosphate <-> D-Xylulose5-phosphate | cytosol | 5.1.3.4 | gvh:HMPREF9231_1182 | -
L-Arabinose aldose-ketose-isomerase | alpha-L-Arabinose <-> L-Ribulose | cytosol | 5.3.1.4 | gvh:HMPREF9231_1181 | -
ATP:L-ribulose 5-phosphotransferase | L-Ribulose + ATP <-> L-ribulose-5-phosphate + ADP + H+ | cytosol | 2.7.1.16 | lpl:lp_3556 | -
2-Dehydro-3-Deoxy-D-Pentonate Glycolaldehyde-Lyase (Pyruvate-Forming) | 2-Dehydro-3-deoxy-D-xylonate <-> Pyruvate + Glycolaldehyde | cytosol | 4.1.2.28 | cmr:Cycma_0383 or gvh:HMPREF9231_0874 | -

Genes: lpl:lp_3556, gvh:HMPREF9231_0746, gvh:HMPREF9231_1182, bgx:ESN35_08215, bad:BAD_0422, gvh:HMPREF9231_1181, cmr:Cycma_0383, gvh:HMPREF9231_0874

Subsystem: Pentose and glucuronate interconversions